Propanoate metabolism in Staphylococcus aureus PPUKM 332 2009
Subsystem of AGORA2 Staphylococcus aureus PPUKM 332 2009, a genome-scale metabolic model of Staphylococcus aureus PPUKM 332 2009, version 2.01. It holds 5 reactions and 6 genes.

1. Acetoacetyl Coenzyme A:Acetate Coa-Transferase (AACOAT), EC 6.2.1.16
   Acetoacetate + ATP + CoA => Acetoacetyl-CoA + AMP + Diphosphate  (cytosol)
   Genes: unknown gene and (C767_RS0103140 or C767_RS0101140)

2. 2-Oxobutanoate formate lyase (OBTFL), EC 2.3.1.54
   2-Oxobutanoate + CoA => Formate + Propanoyl-CoA  (cytosol)
   Genes: C767_RS0101090

3. Phosphate acetyltransferase (PTA2), EC 2.3.1.8
   phosphate + Propanoyl-CoA => CoA + Propanoyl phosphate  (cytosol)
   Genes: C767_RS0103205

4. Propionate kinase (PPAKr), EC 2.7.2.1
   ADP + Propanoyl phosphate <=> ATP + Propionate  (cytosol)
   Genes: C767_RS0108900

5. Acetate Coenzyme A Ligase (ADP-Forming) (ACCOAL), EC 6.2.1.13
   ATP + CoA + Propionate => ADP + phosphate + Propanoyl-CoA  (cytosol)
   Genes: unknown gene and C767_RS0109010

Genes: C767_RS0103140, C767_RS0101140, C767_RS0109010, C767_RS0101090, C767_RS0108900, C767_RS0103205